BC07_30 (blhansen/GEM_method_review): Glycerophospholipid metabolism
Organism: an organism or community that the file does not name
6 reactions and 18 genes.
The model file names no subsystems; reactions are grouped by the subsystem or pathway that their identifiers have in BiGG, VMH, KEGG or MetaCyc, so a group may be only a fragment of its pathway.

reaction | equation | compartment | EC | gene rule | PMID
CHAT: Choline O-acetyltransferase | acetyl-CoA(4-) + choline <-> acetylcholine + coenzyme A(4-) | cytoplasm | 2.3.1.6 | HGNC:1912 | -
DAGK_hs: Diacylglycerol phosphate kinase (homo sapiens) | ATP(4-) + diglyceride <-> ADP(3-) + proton + phosphatidate(2-) | cytoplasm | - | HGNC:2849 or HGNC:2850 or HGNC:2851 or HGNC:2852 or HGNC:2853 or HGNC:2854 or HGNC:2855 or HGNC:2856 or HGNC:2857 | -
RE3301C: RE3301 | water + phosphatidyl-L-serine(1-) <-> proton + phosphatidate(2-) + L-serine | cytoplasm | - | HGNC:9068 | -
G3PD1: glycerol-3-phosphate dehydrogenase (NAD) | sn-glycerol 3-phosphate(2-) + NAD(1-) <-> glycerone phosphate(2-) + proton + NADH(2-) | cytoplasm | 1.1.1.8, 1.1.1.94 | HGNC:4455 | -
PI4P5K: phosphatidylinositol 4-phosphate 5-kinase | ATP(4-) + 4 proton + 1-phosphatidyl-1D-myo-inositol 4-phosphate(3-) -> ADP(3-) + 1-phosphatidyl-1D-myo-inositol 4,5-bisphosphate | cytoplasm | - | HGNC:23785 or HGNC:23785 or HGNC:8994 or HGNC:8996 or HGNC:8995 or HGNC:23785 | -
r0245: Glycerol:NADP+ oxidoreductase Glycerolipid metabolism EC:1.1.1.2 EC:1.1.1.72 | glycerol + NADP(3-) <-> D-glyceraldehyde + proton + NADPH(4-) | cytoplasm | - | HGNC:380 or HGNC:381 | -